One subsystem of AGORA2 Pseudomonas aeruginosa PACS2, a genome-scale metabolic model of Pseudomonas aeruginosa PACS2, version 2.01: 65 reactions and 73 genes.
Reactions are grouped by the subsystem they have in other AGORA2 strains.

reaction | equation | compartment | EC | gene rule | PMID
Atrazine: acetone transferase | 2 Atrazine + O2 <-> 2 Acetone + 2 Deisopropylatrazine | cytoplasm | - | WP_003083349.1 | -
Deethylatrazine monooxygenase | 2 Deethylatrazine + O2 <-> 2 Acetone + 2 Deisopropyldeethylatrazine | cytoplasm | - | WP_003083349.1 | -
Deisopropylatrazine monooxygenase | 2 Deisopropylatrazine + O2 <-> 2 Acetaldehyde + 2 Deisopropyldeethylatrazine | cytoplasm | - | WP_003083349.1 | -
Atrazine: Deethylatrazine methyltransferase | 2 Atrazine + O2 <-> 2 Acetaldehyde + 2 Deethylatrazine | cytoplasm | - | WP_003083349.1 | -
Acetophenone: carbon-dioxide ligase | Acetylbenzene + CO2 <-> Benzoyl acetate + H+ | cytoplasm | - | WP_009876326.1 | -
alcophosphamide:NAD+ oxidoreductase | Aldophosphamide + H+ + NADH <-> Alcophosphamide + NAD+ | cytoplasm | - | WP_009876076.1 or WP_003113749.1 or A0K_RS29545 or A0K_RS13010 or A0K_RS13625 or WP_009877065.1 or WP_003120138.1 or WP_009876365.1 or A0K_RS28300 or A0K_RS14235 or A0K_RS14565 or A0K_RS08665 | -
benzene-1,4-dicarboxylate, NADH:oxygen oxidoreductase | 1,4-Benzenedicarboxylic acid + H+ + NADH + O2 -> (3S,4R)-3,4-Dihydroxycyclohexa-1,5-diene-1,4-dicarboxylate + NAD+ | cytoplasm | - | WP_003090503.1 | -
N(alpha)-Benzyloxycarbonyl-L-leucine urethanehydrolase | N(alpha)-Benzyloxycarbonyl-L-leucine + H2O + H+ <-> Hydroxymethylbenzene|Phenylcarbinol|Phenylmethanol|Benzenemethanol|alpha-Hydroxytoluene|Benzyl alcohol + CO2 + L-leucine | cytoplasm | - | WP_003117997.1 or A0K_RS27710 | -
toluene, ferredoxin:oxygen oxidoreductase | Hydroxymethylbenzene|Phenylcarbinol|Phenylmethanol|Benzenemethanol|alpha-Hydroxytoluene|Benzyl alcohol + Oxidized ferredoxin + H2O <-> Reduced ferredoxin + O2 + Toluene | cytoplasm | - | WP_003083349.1 | -
2-carboxybenzaldehyde dehydrogenase | H2O + NAD+ + o-Formylbenzoic acid <-> 2 H+ + NADH + Phthalate | cytoplasm | - | A0K_RS19690 or WP_003111187.1 or A0K_RS20685 | -
2-Hydroxy-6-oxo-6-(2-carboxyphenyl)-hexa-2,4-dienoate hydrolase | 2-Hydroxy-6-oxo-6-(2-carboxyphenyl)-hexa-2,4-dienoate + H2O <-> H+ + 2-Oxopent-4-enoate + Phthalate | cytoplasm | - | A0K_RS18575 | -
2-Hydroxy-6-oxo-(2-aminophenyl)-hexa-2,4-dienoate benzoylhydrolase | 2-Hydroxy-6-oxo-(2-aminophenyl)-hexa-2,4-dienoate + H2O <-> anthranilate + H+ + 2-Oxopent-4-enoate | cytoplasm | - | A0K_RS18575 | -
2-Hydroxy-6-oxo-octa-2,4-dienoate acylhydrolase | 2-Hydroxy-6-oxo-octa-2,4-dienoate + H2O <-> H+ + 2-Oxopent-4-enoate + Propionate | cytoplasm | - | A0K_RS18575 | -
2-chloro-2,5-dihydro-5-oxofuran-2-acetate lyase | H+ + 2,3,5-Trichloro-cis,cis-muconate <-> Hydrochloric Acid + 2,5-Dichloro-carboxymethylenebut-2-en-4-olide | cytoplasm | - | WP_009876427.1 | -
3-Chloro-cis,cis-muconate cycloisomerisation | 3-Chloro-cis,cis-muconate + H+ <-> Hydrochloric Acid + 4-Carboxymethylenebut-2-en-4-olide | cytoplasm | - | WP_009876427.1 | -
2,5-Dichloro-cis,cis-muconate synthase | Hydrochloric Acid + trans-2-Chlorodienelactone <-> 2,5-Dichloro-cis,cis-muconate + H+ | cytoplasm | - | WP_009876427.1 | -
Dichloromethane chloride-lyase (chloride-hydrolysing) | Dichloromethane + H2O <-> 2 Hydrochloric Acid + formaldehyde | cytoplasm | - | A0K_RS22790 or WP_003457774.1 or A0K_RS28415 or WP_023091340.1 or A0K_RS28740 or WP_009877247.1 or A0K_RS20185 | -
formaldehyde:NAD+ oxidoreductase (mycothiol-formylating) | formaldehyde + Mycothiol + NAD+ <-> H+ + NADH + S-Formylmycothiol | cytoplasm | - | A0K_RS19690 or WP_003111187.1 or A0K_RS20685 | -
Cyclohexylamine:oxygen oxidoreductase (deaminating) | Cyclohexylamine + H2O + O2 -> Cyclohexanone + Hydrogen peroxide + Ammonium | cytoplasm | - | WP_003101954.1 or A0K_RS06645 | -
cyclohexane-1,2-dione acylhydrolase (decyclizing) | 6-Oxohexanoate + H+ <-> Cyclohexan-1,2-dione + H2O | cytoplasm | - | WP_003100400.1 or A0K_RS13095 or A0K_RS15560 | -
Acetyl-CoA:chloramphenicol O3-acetyltransferase | Acetyl-CoA + Chloramphenicol <-> Chloramphenicol 3-acetate + CoA | cytoplasm | - | A0K_RS01980 or WP_003084535.1 | -
Cyanohydrin benzaldehyde-lyase | Cyanohydrin <-> hydrogen cyanide + Ketone | cytoplasm | - | WP_003091412.1 | -
Cyclohexane Reductase (NADH) | Cyclohexane + H+ + NADH + O2 -> Cyclohexanol + H2O + NAD+ | cytoplasm | - | WP_003083349.1 | -
cyclic-imide amidohydrolase (decyclicizing) | H2O + 2,5-Pyrroledione <-> H+ + Maleamate | cytoplasm | - | A0K_RS02240 | -
cis-2-Chloro-4-carboxymethylenebut-2-en-1,4-olide cis-trans-isomerase | cis-2-Chlorodienelactone <-> trans-2-Chlorodienelactone | cytoplasm | - | A0K_RS15570 or WP_003100402.1 or A0K_RS13090 | -
4-chlorophenol,NADPH:oxygen oxidoreductase (6-hydroxylating) | H+ + NADPH + O2 + Parachlorophenol -> 4-Chlorocatechol + H2O + NADP+ | cytoplasm | - | A0K_RS10625 or A0K_RS13545 | -
cis-3-Chloro-2-propene-1-ol:NAD+ oxidoreductase | cis-3-Chloro-2-propene-1-ol + NAD+ <-> cis-3-Chloroallyl aldehyde + H+ + NADH | cytoplasm | - | A0K_RS08665 or A0K_RS28300 or A0K_RS14565 or A0K_RS14235 or WP_009876365.1 or WP_003120138.1 or WP_009877065.1 or A0K_RS13625 or A0K_RS13010 or A0K_RS29545 or WP_009876076.1 or WP_003113749.1 | -
citalopram aldehyde:oxygen oxidoreductase | Citalopram aldehyde + H2O + O2 -> Citalopram propionic acid + Hydrogen peroxide + H+ | cytoplasm | - | WP_009876305.1 | -
Malonyl-CoA:3,4-dichloroaniline N-malonyltransferase | 3,4-Dichloroaniline + Malonyl-CoA <-> N-(3,4-Dichlorophenyl)-malonamate + CoA | cytoplasm | - | A0K_RS26375 | -
2,4-dichlorophenol,NADPH:oxygen oxidoreductase(6-hydroxylating) | 2,4-Dichlorophenol + H+ + NADPH + O2 -> 3,5-Dichlorocatechol + H2O + NADP+ | cytoplasm | - | A0K_RS10625 or A0K_RS13545 | -
2,4-dihydroxyacetophenone oxidoreductase (C-C-bond-cleaving) | 2,4-Dihydroxyacetophenone + O2 <-> 4-hydroxybenzoate + Formate + 2 H+ | cytoplasm | - | WP_009877064.1 or A0K_RS24660 | -
5,6-dihydro-5-fluorouracil amidohydrolase | 5,6-Dihydro-5-fluorouracil + H2O <-> alpha-Fluoro-beta-ureidopropionic acid + H+ | cytoplasm | - | A0K_RS29995 or A0K_RS24745 | -
5-deoxy-5-fluorocytidine aminohydrolase | 5-Deoxy-5-fluorocytidine + H2O + H+ <-> 5-Deoxy-5-fluorouridine + Ammonium | cytoplasm | - | A0K_RS11960 | -
5-fluoromuconolactone lyase (decyclizing) | 2-Fluoro-cis,cis-muconate + H+ <-> 5-Fluoromuconolactone | cytoplasm | - | WP_009876427.1 | -
5-fluorouridine monophosphate:diphosphate phospho-alpha-D-ribosyl-transferase | 5-Fluorouracil + H+ + 5-Phospho-alpha-D-ribose 1-diphosphate <-> 5-Fluorouridine monophosphate + Diphosphate | cytoplasm | - | WP_004352162.1 or A0K_RS19645 or WP_003091383.1 | -
ATP:guanidinoethyyl-methyl-phosphate phosphotransferase | ATP + Guanidinoethyl methyl phosphate <-> ADP + H+ + N-Phosphoguanidinoethyl methyl phosphate | cytoplasm | - | A0K_RS28585 | -
Trichloroethanol:NAD+ Oxidoreductase | Chloral Hydrate + H+ + NADH -> Trichloroethanol + H2O + NAD+ | cytoplasm | 1.1.1.1 | WP_009877065.1 or WP_003120138.1 or WP_009876365.1 or A0K_RS14565 or A0K_RS28300 or A0K_RS14235 or A0K_RS08665 or WP_003113749.1 or WP_009876076.1 or A0K_RS29545 or A0K_RS13010 or A0K_RS13625 | -
4-Hydroxymethylsalicylaldehyde: NAD+ Oxidoreductase | 2-Hydroxy-4-hydroxymethyl-benzaldehyde + H2O + NAD+ <-> 4-Hydroxymethylsalicylate + 2 H+ + NADH | cytoplasm | - | A0K_RS20685 or WP_003111187.1 or A0K_RS19690 | -
1-Hydroxy-2-naphthaldehyde: NAD+ Oxidoreductase | 1-Hydroxy-2-naphthaldehyde + H2O + NAD+ <-> 1-Hydroxy-2-naphthoate + 2 H+ + NADH | cytoplasm | - | WP_003111187.1 or A0K_RS19690 or A0K_RS20685 | -
2-hydroxy-6-oxocyclohexane-1-carbonyl-CoA hydrolase (decyclizing) | 6-Oxo-2-hydroxycyclohexane-1-carboxyl-CoA + H2O <-> 3-Hydroxypimelyl-CoA + H+ | cytoplasm | - | A0K_RS22245 or WP_009876912.1 or A0K_RS16525 or WP_011871465.1 | -
6-oxocyclohex-1-ene-1-carbonyl-CoA hydrolase (decyclizing) | 6-Ketoxycyclohex-1-ene-1-carboxyl-CoA + 2 H2O <-> 3-Hydroxypimelyl-CoA + H+ | cytoplasm | - | A0K_RS18575 | -
4-hydroxy-5-phenyltetrahydro-1,3-oxazin-2-one:NAD+ oxidoreductase | 4-Hydroxy-5-phenyltetrahydro-1,3-oxazin-2-one + NAD+ <-> 5-Phenyl-1,3-oxazinane-2,4-dione + H+ + NADH | cytoplasm | - | A0K_RS14235 or A0K_RS28300 or A0K_RS14565 or A0K_RS08665 or WP_009877065.1 or WP_003120138.1 or WP_009876365.1 or A0K_RS13010 or A0K_RS13625 or WP_009876076.1 or WP_003113749.1 or A0K_RS29545 | -
3-Isopropylbut-3-enoyl-CoA thioesterase | 3-Isopropylbut-3-enoyl-CoA + H2O <-> 3-Isopropylbut-3-enoic acid + CoA + 2 H+ | cytoplasm | - | A0K_RS16525 or WP_011871465.1 or A0K_RS22245 or WP_009876912.1 | -
4-Isopropenyl-2-oxy-cyclohexanecarboxyl-CoA Hydrolase | 4-Isopropenyl-2-ketocyclohexane-1-carboxyl-CoA + H2O <-> 3-Isopropenylpimelyl-CoA + H+ | cytoplasm | - | A0K_RS18575 | -
2-Ketocyclohexane-1-carboxyl-CoA Hydrolase | 2-Oxocyclohexane-1-carbonyl-CoA + H2O <-> 2 H+ + Pimeloyl-CoA | cytoplasm | - | A0K_RS22245 or WP_009876912.1 or A0K_RS16525 or WP_011871465.1 | -
ATP:5-methyldeoxycytidine-5-phosphate phosphotransferase | ATP + Deoxy-5-methylcytidylate <-> 5-Methyldeoxycytidine diphosphate + ADP | cytoplasm | - | WP_003092391.1 | -
Methylenediurea aminohydrolase | 2 H2O + 2 H+ + Methylenediurea <-> CO2 + N-(Hydroxymethyl)urea + 2 Ammonium | cytoplasm | - | WP_009876177.1 or A0K_RS10480 | -
Methylenediurea aminohydrolase | H2O + Methylenediurea <-> N-(Carboxyaminomethyl)urea + Ammonium | cytoplasm | - | WP_009876177.1 or A0K_RS10480 | -
3-Methylsalicylaldehyde: NAD+ Oxidoreductase | H2O + 2-Hydroxy-3-methylbenzaldehyde + NAD+ <-> 3-Methylsalicylate + 2 H+ + NADH | cytoplasm | - | WP_003111187.1 or A0K_RS19690 or A0K_RS20685 | -
narbomycin,reduced ferredoxin:oxygen oxidoreductase (pikromycin-forming) | H+ + NADPH + Narbomycin + O2 -> H2O + NADP+ + Pikromycin | cytoplasm | - | WP_003121662.1 | -
1-Naphthaldehyde: NAD+ Oxidoreductase | 1-Naphthaldehyde + H2O + NAD+ <-> alpha-Naphthoic acid + 2 H+ + NADH | cytoplasm | - | A0K_RS20685 or A0K_RS19690 or WP_003111187.1 | -
2-Naphthaldehyde: NAD+ Oxidoreductase | 2-Naphthaldehyde + H2O + NAD+ <-> beta-Naphthoic acid + 2 H+ + NADH | cytoplasm | - | WP_003111187.1 or A0K_RS19690 or A0K_RS20685 | -
NADH:4-nitroquinoline-N-oxide oxidoreductase | 4-Nitroquinoline 1-oxide + 2 H+ + 2 NADH <-> 4-Hydroxyaminoquinoline N-oxide + H2O + 2 NAD+ | cytoplasm | - | A0K_RS21140 | -
NADPH:4-nitroquinoline-N-oxide oxidoreductase | 4-Nitroquinoline 1-oxide + 2 H+ + 2 NADPH <-> 4-Hydroxyaminoquinoline N-oxide + H2O + 2 NADP+ | cytoplasm | - | A0K_RS21140 | -
6-Oxo-2-hydroxy-7-(4-chlorophenyl)-3,8,8-trichloroocta-2E,4E,7E-trienoate hydrolase | 6-Oxo-2-hydroxy-7-(4-chlorophenyl)-3,8,8-trichloroocta-2E,4E,7E- trienoate + H2O <-> 2-(4-Chlorophenyl)-3,3-dichloropropenoate + H+ + 2-Hydroxy-3-chloropenta-2,4-dienoate | cytoplasm | - | A0K_RS18575 | -
Penicillin hydrolase | H2O + Penicillin <-> H+ + Penicilloic acid | cytoplasm | - | A0K_RS24745 or A0K_RS29995 | -
Pentanamide amidohydrolase | H2O + Pentanamide <-> Valeric Acid + Ammonium | cytoplasm | - | WP_003161747.1 or WP_009875746.1 or WP_009876360.1 or WP_009875885.1 | -
Penicillin G Hydrolase | H2O + Penicillin G -> Benzylpenicilloic acid + H+ | cytoplasm | - | A0K_RS29995 or A0K_RS24745 | -
Paraoxon Hydrolase | H2O + Paraoxon <-> 4-nitrophenolate + Diethylphosphoric acid + H+ | cytoplasm | - | A0K_RS09505 or WP_003100114.1 | -
Parathion Hydrolase | H2O + Parathion <-> 4-nitrophenolate + Diethylthiophosphoric acid + H+ | cytoplasm | - | WP_003100114.1 or A0K_RS09505 | -
2-phenyl-1,3-propanediol monocarbamate:NAD+ oxidoreductase | 2-Phenyl-1,3-propanediol monocarbamate + NAD+ <-> 3-Carbamoyl-2-phenylpropionaldehyde + H+ + NADH | cytoplasm | - | A0K_RS14565 or A0K_RS28300 or A0K_RS14235 or A0K_RS08665 or WP_009877065.1 or WP_009876365.1 or WP_003120138.1 or A0K_RS13010 or A0K_RS13625 or A0K_RS29545 or WP_003113749.1 or WP_009876076.1 | -
Styrene-oxide isomerase | Styrene oxide <-> phenylacetaldehyde | cytoplasm | - | WP_003107929.1 | -
trans-3-Chloro-2-propene-1-ol:NAD+ oxidoreductase | NAD+ + trans-3-Chloro-2-propene-1-ol <-> H+ + NADH + trans-3-Chloroallyl aldehyde | cytoplasm | - | WP_009876076.1 or WP_003113749.1 or A0K_RS29545 or A0K_RS13010 or A0K_RS13625 or WP_003120138.1 or WP_009876365.1 or WP_009877065.1 or A0K_RS08665 or A0K_RS28300 or A0K_RS14565 or A0K_RS14235 | -
6-thioinosine 5-monophosphate:NAD+ oxidoreductase | 6-Thioinosine 5-monophosphate + H2O + NAD+ <-> 6-Thioxanthine 5-monophosphate + H+ + NADH | cytoplasm | - | WP_003092702.1 | -
ATP:viomycin O-phosphotransferase | ATP + Viomycin <-> ADP + H+ + O-Phosphoviomycin | cytoplasm | - | WP_003092226.1 or A0K_RS22120 | -

Subsystem: Xenobiotics metabolism